A KEGG organism pathway
Organism: Chryseobacterium sp. PCH239 (Prokaryotes > Bacteria > Bacteroidota > Chryseobacterium)
The steps and any description are KEGG's general ones. This genome's genes are matched to them by orthology.

## Reaction sequence 1
1) Pyruvate => (S)-2-Acetolactate. (S)-2-Acetolactate + CO2 <=> 2 Pyruvate (R00226, EC 2.2.1.6). Catalysed by acetolactate synthase I/II/III large subunit: ilvB (KBP46_07900); acetolactate synthase I/III small subunit: KBP46_07895.
2) (S)-2-Acetolactate <=> 3-Hydroxy-3-methyl-2-oxobutanoic acid (R05071, EC 1.1.1.86). Catalysed by ketol-acid reductoisomerase: ilvC (KBP46_07890).
3) 3-Hydroxy-3-methyl-2-oxobutanoic acid <=> (R)-2,3-Dihydroxy-3-methylbutanoate. (R)-2,3-Dihydroxy-3-methylbutanoate + NADP+ <=> 3-Hydroxy-3-methyl-2-oxobutanoic acid + NADPH + H+ (R04440, EC 1.1.1.86). Catalysed by ketol-acid reductoisomerase: ilvC.
  Alternative to steps 2-3: (S)-2-Acetolactate => (R)-2,3-Dihydroxy-3-methylbutanoate. (R)-2,3-Dihydroxy-3-methylbutanoate + NADP+ <=> (S)-2-Acetolactate + NADPH + H+ (R04439, EC 1.1.1.86). Catalysed by ketol-acid reductoisomerase: ilvC.
4) (R)-2,3-Dihydroxy-3-methylbutanoate => 3-Methyl-2-oxobutanoic acid. (R)-2,3-Dihydroxy-3-methylbutanoate <=> 3-Methyl-2-oxobutanoic acid + H2O (R04441, EC 4.2.1.9). Catalysed by dihydroxy-acid dehydratase: ilvD (KBP46_07905).
5) 3-Methyl-2-oxobutanoic acid => L-Valine. L-Valine + 2-Oxoglutarate <=> 3-Methyl-2-oxobutanoic acid + L-Glutamate (R01214, EC 2.6.1.42). Catalysed by branched-chain amino acid aminotransferase: KBP46_05320, ilvE (KBP46_07910).
6) New starting compound: 2-Oxobutanoate => (S)-2-Aceto-2-hydroxybutanoate. Pyruvate + 2-Oxobutanoate <=> (S)-2-Aceto-2-hydroxybutanoate + CO2 (R08648, EC 2.2.1.6). Catalysed by acetolactate synthase I/II/III large subunit: ilvB; acetolactate synthase I/III small subunit: KBP46_07895.
7) (S)-2-Aceto-2-hydroxybutanoate <=> (R)-3-Hydroxy-3-methyl-2-oxopentanoate (R05069, EC 1.1.1.86). Catalysed by ketol-acid reductoisomerase: ilvC.
8) (R)-3-Hydroxy-3-methyl-2-oxopentanoate <=> (R)-2,3-Dihydroxy-3-methylpentanoate. (R)-2,3-Dihydroxy-3-methylpentanoate + NADP+ <=> (R)-3-Hydroxy-3-methyl-2-oxopentanoate + NADPH + H+ (R05068, EC 1.1.1.86). Catalysed by ketol-acid reductoisomerase: ilvC.
9) (R)-2,3-Dihydroxy-3-methylpentanoate => (S)-3-Methyl-2-oxopentanoic acid. (R)-2,3-Dihydroxy-3-methylpentanoate <=> (S)-3-Methyl-2-oxopentanoic acid + H2O (R05070, EC 4.2.1.9). Catalysed by dihydroxy-acid dehydratase: ilvD.
10) (S)-3-Methyl-2-oxopentanoic acid => L-Isoleucine. L-Isoleucine + 2-Oxoglutarate <=> (S)-3-Methyl-2-oxopentanoic acid + L-Glutamate (R02199, EC 2.6.1.42). Catalysed by branched-chain amino acid aminotransferase: KBP46_05320, ilvE.

## Reaction sequence 2
1) 3-Methyl-2-oxobutanoic acid + Acetyl-CoA => alpha-Isopropylmalate. alpha-Isopropylmalate + CoA <=> Acetyl-CoA + 3-Methyl-2-oxobutanoic acid + H2O (R01213, EC 2.3.3.13). Catalysed by 2-isopropylmalate synthase: KBP46_03570.
2) alpha-Isopropylmalate <=> (2R,3S)-3-Isopropylmalate. alpha-Isopropylmalate <=> 2-Isopropylmaleate + H2O (R03968, EC 4.2.1.33). Catalysed by 3-isopropylmalate/(R)-2-methylmalate dehydratase large subunit: leuC (KBP46_03565); 3-isopropylmalate/(R)-2-methylmalate dehydratase small subunit: leuD (KBP46_03560). Then: (2R,3S)-3-Isopropylmalate <=> 2-Isopropylmaleate + H2O (R04001, EC 4.2.1.33). Catalysed by 3-isopropylmalate/(R)-2-methylmalate dehydratase large subunit: leuC; 3-isopropylmalate/(R)-2-methylmalate dehydratase small subunit: leuD.
3) (2R,3S)-3-Isopropylmalate => 4-Methyl-2-oxopentanoate. (2R,3S)-3-Isopropylmalate + NAD+ <=> (2S)-2-Isopropyl-3-oxosuccinate + NADH + H+ (R04426, EC 1.1.1.85). Catalysed by 3-isopropylmalate dehydrogenase: leuB (KBP46_03555). Then: 4-Methyl-2-oxopentanoate + CO2 <=> (2S)-2-Isopropyl-3-oxosuccinate (R01652). Non-enzymatic.

## Reaction sequence 3 (genes listed for only part of it)
1) Pyruvate => (R)-2-Methylmalate. Reaction R07399. No gene is listed for this step.
2) (R)-2-Methylmalate => 2-Methylmaleate. (R)-2-Methylmalate <=> 2-Methylmaleate + H2O (R03896, EC 4.2.1.35). Catalysed by 3-isopropylmalate/(R)-2-methylmalate dehydratase large subunit: leuC; 3-isopropylmalate/(R)-2-methylmalate dehydratase small subunit: leuD.
3) 2-Methylmaleate => D-erythro-3-Methylmalate. 2-Methylmaleate + H2O <=> D-erythro-3-Methylmalate (R03898, EC 4.2.1.35). Catalysed by 3-isopropylmalate/(R)-2-methylmalate dehydratase large subunit: leuC; 3-isopropylmalate/(R)-2-methylmalate dehydratase small subunit: leuD.
4) D-erythro-3-Methylmalate => 2-Oxobutanoate. 2-Oxobutanoate + CO2 + NADH + H+ <=> D-erythro-3-Methylmalate + NAD+ (R00994, EC 1.1.1.85). Catalysed by 3-isopropylmalate dehydrogenase: leuB.

## Further reactions
  L-Threonine => 2-Oxobutanoate. L-Threonine <=> 2-Oxobutanoate + Ammonia (R00996, EC 4.3.1.19). Catalysed by threonine dehydratase: ilvA (KBP46_07885).
  L-Leucine <=> 4-Methyl-2-oxopentanoate. L-Leucine + 2-Oxoglutarate <=> 4-Methyl-2-oxopentanoate + L-Glutamate (R01090, EC 2.6.1.42). Catalysed by branched-chain amino acid aminotransferase: KBP46_05320, ilvE.

This pathway is Valine, leucine and isoleucine biosynthesis - Chryseobacterium sp. PCH239.
KEGG pathway chrh00290
Class: Metabolism > Amino acid metabolism

## Modules complete in this genome
  Valine/isoleucine biosynthesis, pyruvate => valine / 2-oxobutanoate => isoleucine (M00019)
  Isoleucine biosynthesis, threonine => 2-oxobutanoate => isoleucine (M00570)
  Leucine biosynthesis, 2-oxoisovalerate => 2-oxoisocaproate (M00432)
